Flagellar assembly - Helicobacter pylori oki154
KEGG pathway hpye02040
Organism: Helicobacter pylori oki154 (Prokaryotes > Bacteria > Campylobacterota > Helicobacter)
Projected from a reference pathway through KEGG orthologs, so not all of it need apply to this organism.
Class: Cellular Processes > Cell motility

[Genes]
  HPOKI154_00160: flagellar hook-basal body protein FliE [K02408]
  HPOKI154_01850: flagellar M-ring protein FliF [K02409]
  HPOKI154_01855: flagellar motor switch protein FliG [K02410]
  fliH (HPOKI154_01860): flagellar assembly protein FliH [K02411]
  HPOKI154_07075: ATP synthase [K02412; EC 7.4.2.8]
  fliL (HPOKI154_04115): flagellar basal body protein FliL [K02415]
  HPOKI154_02190: flagellar motor switch protein FliM [K02416]
  HPOKI154_02995: flagellar motor switch protein FliN [K02417]
  HPOKI154_02195: flagellar motor switch protein FliY [K02417]
  HPOKI154_03480: flagellar biosynthesis protein FliP [K02419]
  HPOKI154_07070: flagellar biosynthesis protein FliQ [K02420]
  HPOKI154_00940: flagellar biosynthesis protein FliR [K02421]
  flhA (HPOKI154_02140): flagellar biosynthesis protein FlhA [K02400]
  HPOKI154_03920: flagellar biosynthesis protein FlhB [K02401]
  flgA (HPOKI154_07390): peptidase M73 [K02386]
  HPOKI154_00150: flagellar basal body rod protein FlgB [K02387]
  HPOKI154_00155: flagellar basal body rod protein FlgC [K02388]
  flgD (HPOKI154_04615): flagellar basal body rod modification protein FlgD [K02389]
  flgE (HPOKI154_04435): flagellar hook protein FlgE [K02390]
  flgE (HPOKI154_04620): flagellar hook protein FlgE [K02390]
  HPOKI154_01885: flagellar basal body rod protein FlgG [K02391]
  flgG (HPOKI154_00025): flagellar basal body rod protein FlgG [K02392]
  HPOKI154_01750: flagellar L-ring protein FlgH [K02393]
  HPOKI154_01350: flagellar P-ring protein FlgI [K02394]
  HPOKI154_01345: hypothetical protein [K02395]
  flgK (HPOKI154_05575): flagellar hook-associated protein FlgK [K02396]
  flgL (HPOKI154_01600): flagellar hook-associated protein FlgL [K02397]
  HPOKI154_04285: LPP20 lipofamily protein [K09860]
  HPOKI154_03085: flagellin [K02406]
  HPOKI154_00660: flagellin [K02406]
  fliD (HPOKI154_03820): flagellar cap protein FliD [K02407]
  HPOKI154_03825: flagellar biosynthesis protein FliS [K02422]
  HPOKI154_04145: flagellar motor protein MotA [K02556]
  motB (HPOKI154_04150): flagellar motor protein MotB [K02557]
  HPOKI154_04775: amino acid ABC transporter substrate-binding protein [K02424]
  HPOKI154_00520: RNA polymerase sigma factor RpoD [K03086]
  HPOKI154_03625: RNA polymerase sigma54 factor [K03092]
  HPOKI154_02185: RNA polymerase sigma 70 [K02405]
